One subsystem of L_lactis_NZ9000 (DriesClose/Validation-PaRMMoSaHN), a genome-scale metabolic model of an organism or community that the file does not name: 3 reactions and 2 genes.

reaction | equation | compartment | EC | gene rule | PMID
L-Serine:glyoxylate aminotransferase | Glyoxalate + L-Serine <=> Glycine + Hydroxypyruvate | cytosol | 2.6.1.45 | KDHFCO_02425 | -
5,10-Methylenetetrahydrofolate:glycine hydroxymethyltransferase | H2O + Glycine + 5-10-Methylenetetrahydrofolate <=> L-Serine + Tetrahydrofolate | cytosol | 2.1.2.1 | KDHFCO_02995 | -
5,10-methylenetetrahydromethanopterin:glycine hydroxymethyltransferase | L-Serine + H4MPT => H2O + Glycine + 5,10-Methylenetetrahydromethanopterin | cytosol | 2.1.2.1 | KDHFCO_02995 | - Closed in the default model.

Subsystem: photorespiration